A3R04 (sirno/niche_expansion_data): Central Metabolism
Organism: an organism or community that the file does not name
3 reactions and 3 genes.
The model file names no subsystems; reactions are grouped by the subsystem or pathway that their identifiers have in BiGG, VMH, KEGG or MetaCyc, so a group may be only a fragment of its pathway.

1. Glycerol-3-phosphate dehydrogenase (FAD) (G3PD), EC 1.1.99.5
   FAD + Glycerol 3-phosphate => Dihydroxyacetone phosphate + FADH2  (cytosol)
   Genes: SEED_fig_6666666_289163_peg_2123

2. Isobutyryl-CoA mutase (IBTMr), EC 5.4.99.13
   Butanoyl-CoA <=> Isobutyryl-CoA  (cytosol)

3. 3-oxoacid CoA-transferase (Succinyl-CoA: acetoacetate) (OCOAT1), EC 2.8.3.5
   Acetoacetate + Succinyl-CoA => Acetoacetyl-CoA + Succinate  (cytosol)
   Genes: SEED_fig_6666666_289163_peg_983 or SEED_fig_6666666_289163_peg_984 or (SEED_fig_6666666_289163_peg_983 and SEED_fig_6666666_289163_peg_984)